# Aminoacyl-tRNA biosynthesis - Pseudomonas sp. AN-1
KEGG pathway psao00970
Organism: Pseudomonas sp. AN-1 (Prokaryotes > Bacteria > other Gammaproteobacteria > Pseudomonas)
Derived from the reference map by orthology, which does not show that the pathway is active here.
Only part of this genome's gene assignments is listed here.
Class: Genetic Information Processing > Translation

Reactions
* L-Tyrosine => L-Tyrosyl-tRNA(Tyr). ATP + L-Tyrosine + tRNA(Tyr) <=> AMP + Diphosphate + L-Tyrosyl-tRNA(Tyr) (R02918, EC 6.1.1.1). Catalysed by tyrosyl-tRNA synthetase: tyrS (SK095_16350), tyrS (SK095_18035).
* L-Alanine => L-Alanyl-tRNA. ATP + L-Alanine + tRNA(Ala) <=> AMP + Diphosphate + L-Alanyl-tRNA (R03038, EC 6.1.1.7). Catalysed by alanyl-tRNA synthetase: alaS (SK095_09685).
* L-Arginine => L-Arginyl-tRNA(Arg). ATP + L-Arginine + tRNA(Arg) <=> AMP + Diphosphate + L-Arginyl-tRNA(Arg) (R03646, EC 6.1.1.19). Catalysed by arginyl-tRNA synthetase: argS (SK095_18310).
* L-Asparaginyl-tRNA(Asn) => L-Aspartyl-tRNA(Asn). L-Asparaginyl-tRNA(Asn) + L-Glutamate + Orthophosphate + ADP <=> L-Aspartyl-tRNA(Asn) + L-Glutamine + ATP + H2O (R04212, EC 6.3.5.6). Catalysed by aspartyl-tRNA(Asn)/glutamyl-tRNA(Gln) amidotransferase subunit A: gatA (SK095_19300); aspartyl-tRNA(Asn)/glutamyl-tRNA(Gln) amidotransferase subunit B: gatB (SK095_19295); aspartyl-tRNA(Asn)/glutamyl-tRNA(Gln) amidotransferase subunit C: gatC (SK095_19305).
* L-Cysteine => L-Cysteinyl-tRNA(Cys). ATP + L-Cysteine + tRNA(Cys) <=> AMP + Diphosphate + L-Cysteinyl-tRNA(Cys) (R03650, EC 6.1.1.16). Catalysed by cysteinyl-tRNA synthetase: cysS (SK095_02150).
* L-Glutamine => Glutaminyl-tRNA. ATP + L-Glutamine + tRNA(Gln) <=> AMP + Diphosphate + Glutaminyl-tRNA (R03652, EC 6.1.1.18). Catalysed by glutaminyl-tRNA synthetase: SK095_02145.
* Glutaminyl-tRNA => L-Glutamyl-tRNA(Gln). Glutaminyl-tRNA + L-Glutamate + Orthophosphate + ADP <=> L-Glutamyl-tRNA(Gln) + L-Glutamine + ATP + H2O (R03905, EC 6.3.5.7). Catalysed by aspartyl-tRNA(Asn)/glutamyl-tRNA(Gln) amidotransferase subunit A: gatA; aspartyl-tRNA(Asn)/glutamyl-tRNA(Gln) amidotransferase subunit B: gatB; aspartyl-tRNA(Asn)/glutamyl-tRNA(Gln) amidotransferase subunit C: gatC.
* Glycine => Glycyl-tRNA(Gly). ATP + Glycine + tRNA(Gly) <=> AMP + Diphosphate + Glycyl-tRNA(Gly) (R03654, EC 6.1.1.14). Catalysed by glycyl-tRNA synthetase alpha chain: glyQ (SK095_14795); glycyl-tRNA synthetase beta chain: glyS (SK095_14800).
* L-Histidine => L-Histidyl-tRNA(His). ATP + L-Histidine + tRNA(His) <=> AMP + Diphosphate + L-Histidyl-tRNA(His) (R03655, EC 6.1.1.21). Catalysed by histidyl-tRNA synthetase: hisS (SK095_19075).
* L-Isoleucine => L-Isoleucyl-tRNA(Ile). ATP + L-Isoleucine + tRNA(Ile) <=> AMP + Diphosphate + L-Isoleucyl-tRNA(Ile) (R03656, EC 6.1.1.5). Catalysed by isoleucyl-tRNA synthetase: ileS (SK095_11090).
* L-Leucine => L-Leucyl-tRNA. ATP + L-Leucine + tRNA(Leu) <=> AMP + Diphosphate + L-Leucyl-tRNA (R03657, EC 6.1.1.4). Catalysed by leucyl-tRNA synthetase: leuS (SK095_11895).
* L-Lysine => L-Lysyl-tRNA. ATP + L-Lysine + tRNA(Lys) <=> AMP + Diphosphate + L-Lysyl-tRNA (R03658, EC 6.1.1.6). Catalysed by lysyl-tRNA synthetase, class II: lysS (SK095_08625).
* L-Methionine => L-Methionyl-tRNA. ATP + L-Methionine + tRNA(Met) <=> AMP + Diphosphate + L-Methionyl-tRNA (R03659, EC 6.1.1.10). Catalysed by methionyl-tRNA synthetase: metG (SK095_21020).
* L-Methionyl-tRNA + 10-Formyltetrahydrofolate <=> Tetrahydrofolate + N-Formylmethionyl-tRNA (R03940, EC 2.1.2.9). Catalysed by methionyl-tRNA formyltransferase: fmt (SK095_14750).
* L-Phenylalanine => L-Phenylalanyl-tRNA(Phe). ATP + L-Phenylalanine + tRNA(Phe) <=> AMP + Diphosphate + L-Phenylalanyl-tRNA(Phe) (R03660, EC 6.1.1.20). Catalysed by phenylalanyl-tRNA synthetase alpha chain: pheS (SK095_07600); phenylalanyl-tRNA synthetase beta chain: pheT (SK095_07595).
* L-Proline => L-Prolyl-tRNA(Pro). ATP + L-Proline + tRNA(Pro) <=> AMP + Diphosphate + L-Prolyl-tRNA(Pro) (R03661, EC 6.1.1.15). Catalysed by prolyl-tRNA synthetase: SK095_10005.
* L-Serine => L-Seryl-tRNA(Ser). ATP + L-Serine + tRNA(Ser) <=> AMP + Diphosphate + L-Seryl-tRNA(Ser) (R03662, EC 6.1.1.11). Catalysed by seryl-tRNA synthetase: serS (SK095_07700).
* L-Threonine => L-Threonyl-tRNA(Thr). ATP + L-Threonine + tRNA(Thr) <=> AMP + Diphosphate + L-Threonyl-tRNA(Thr) (R03663, EC 6.1.1.3). Catalysed by threonyl-tRNA synthetase: thrS (SK095_07620).
* L-Tryptophan => L-Tryptophanyl-tRNA(Trp). ATP + L-Tryptophan + tRNA(Trp) <=> AMP + Diphosphate + L-Tryptophanyl-tRNA(Trp) (R03664, EC 6.1.1.2). Catalysed by tryptophanyl-tRNA synthetase: SK095_19490.
* L-Valine => L-Valyl-tRNA(Val). ATP + L-Valine + tRNA(Val) <=> AMP + Diphosphate + L-Valyl-tRNA(Val) (R03665, EC 6.1.1.9). Catalysed by valyl-tRNA synthetase: SK095_18915.
* L-Aspartate => L-Aspartyl-tRNA(Asp). tRNA(Asp) + L-Aspartate + ATP <=> L-Aspartyl-tRNA(Asp) + Diphosphate + AMP (R05577, EC 6.1.1.12). Catalysed by aspartyl-tRNA synthetase: aspS (SK095_09945).
* L-Glutamate => L-Glutamyl-tRNA(Glu). tRNA(Glu) + L-Glutamate + ATP <=> L-Glutamyl-tRNA(Glu) + Diphosphate + AMP (R05578, EC 6.1.1.17). Catalysed by glutamyl-tRNA synthetase: gltX (SK095_09235).
* L-Serine => L-Seryl-tRNA(Sec). ATP + L-Serine + tRNA(Sec) <=> AMP + Diphosphate + L-Seryl-tRNA(Sec) (R08218, EC 6.1.1.11). Catalysed by seryl-tRNA synthetase: serS.
* L-Seryl-tRNA(Sec) => L-Selenocysteinyl-tRNA(Sec). L-Seryl-tRNA(Sec) + Selenophosphoric acid <=> L-Selenocysteinyl-tRNA(Sec) + Orthophosphate (R08219, EC 2.9.1.1). Catalysed by L-seryl-tRNA(Ser) seleniumtransferase: selA (SK095_19140).
